# Biosynthesis of nucleotide sugars - Mycobacterium tuberculosis KZN 1435
KEGG pathway mtb01250
Organism: Mycobacterium tuberculosis KZN 1435 (Prokaryotes > Bacteria > Actinomycetota > Mycobacterium)
The steps and any description are KEGG's general ones. This genome's genes are matched to them by orthology.
Class: Pathway map

UDP-MurNAc biosynthesis, Fru-6P => UDP-MurNAc (module M00995, complete in this genome)
Step 1: D-Fructose 6-phosphate => D-Glucosamine 6-phosphate. L-Glutamine + D-Fructose 6-phosphate <=> L-Glutamate + D-Glucosamine 6-phosphate (R00768, EC 2.6.1.16). Catalysed by glutamine---fructose-6-phosphate transaminase (isomerizing): TBMG_03484.
Step 2: D-Glucosamine 6-phosphate => alpha-D-Glucosamine 1-phosphate. alpha-D-Glucosamine 1-phosphate <=> D-Glucosamine 6-phosphate (R02060, EC 5.4.2.10). Catalysed by phosphoglucosamine mutase: TBMG_03489.
Step 3: alpha-D-Glucosamine 1-phosphate => N-Acetyl-alpha-D-glucosamine 1-phosphate. Acetyl-CoA + alpha-D-Glucosamine 1-phosphate <=> CoA + N-Acetyl-alpha-D-glucosamine 1-phosphate (R05332, EC 2.3.1.157). Catalysed by bifunctional UDP-N-acetylglucosamine pyrophosphorylase / glucosamine-1-phosphate N-acetyltransferase: TBMG_02969.
Step 4: N-Acetyl-alpha-D-glucosamine 1-phosphate => UDP-N-acetyl-alpha-D-glucosamine. UTP + N-Acetyl-alpha-D-glucosamine 1-phosphate <=> Diphosphate + UDP-N-acetyl-alpha-D-glucosamine (R00416, EC 2.7.7.23). Catalysed by bifunctional UDP-N-acetylglucosamine pyrophosphorylase / glucosamine-1-phosphate N-acetyltransferase: TBMG_02969.
Step 5: UDP-N-acetyl-alpha-D-glucosamine => UDP-N-acetyl-3-(1-carboxyvinyl)-D-glucosamine. Phosphoenolpyruvate + UDP-N-acetyl-alpha-D-glucosamine <=> UDP-N-acetyl-3-(1-carboxyvinyl)-D-glucosamine + Orthophosphate (R00660, EC 2.5.1.7). Catalysed by UDP-N-acetylglucosamine 1-carboxyvinyltransferase: TBMG_02665.
Step 6: UDP-N-acetyl-3-(1-carboxyvinyl)-D-glucosamine => UDP-N-acetylmuramate. UDP-N-acetylmuramate + NAD+ <=> UDP-N-acetyl-3-(1-carboxyvinyl)-D-glucosamine + NADH + H+ (R03191, EC 1.3.1.98). Catalysed by UDP-N-acetylmuramate dehydrogenase: TBMG_00485. Alternatively: UDP-N-acetylmuramate + NADP+ <=> UDP-N-acetyl-3-(1-carboxyvinyl)-D-glucosamine + NADPH + H+ (R03192, EC 1.3.1.98). Catalysed by UDP-N-acetylmuramate dehydrogenase: TBMG_00485.

UDP-Glc biosynthesis, Glc => UDP-Glc (module M00549, complete in this genome)
Step 1: alpha-D-Glucose => alpha-D-Glucose 6-phosphate. ATP + alpha-D-Glucose <=> ADP + alpha-D-Glucose 6-phosphate (R01786, EC 2.7.1.2). Catalysed by glucokinase: TBMG_00661. Alternatively: Polyphosphate + alpha-D-Glucose <=> Polyphosphate + alpha-D-Glucose 6-phosphate (R02189, EC 2.7.1.63). Catalysed by polyphosphate glucokinase: TBMG_01271.
Step 2: alpha-D-Glucose 6-phosphate => D-Glucose 1-phosphate. D-Glucose 1-phosphate <=> alpha-D-Glucose 6-phosphate (R00959, EC 5.4.2.2). Catalysed by phosphoglucomutase: TBMG_00899.
Step 3: D-Glucose 1-phosphate => UDP-glucose. UTP + D-Glucose 1-phosphate <=> Diphosphate + UDP-glucose (R00289, EC 2.7.7.9). Catalysed by UTP--glucose-1-phosphate uridylyltransferase: TBMG_02996.

dTDP-L-Rha biosynthesis, Glc-1P => dTDP-L-Rha (module M00793, complete in this genome)
Step 1: D-Glucose 1-phosphate => dTDP-glucose. dTTP + D-Glucose 1-phosphate <=> Diphosphate + dTDP-glucose (R02328, EC 2.7.7.24). Catalysed by glucose-1-phosphate thymidylyltransferase: TBMG_00338.
Step 2: dTDP-glucose => dTDP-4-oxo-6-deoxy-D-glucose. dTDP-glucose <=> dTDP-4-oxo-6-deoxy-D-glucose + H2O (R06513, EC 4.2.1.46). Catalysed by dTDP-glucose 4,6-dehydratase: TBMG_03512, TBMG_03831.
Step 3: dTDP-4-oxo-6-deoxy-D-glucose <=> dTDP-4-dehydro-beta-L-rhamnose (R06514, EC 5.1.3.13). Catalysed by dTDP-4-dehydrorhamnose 3,5-epimerase: TBMG_03513.
Step 4: dTDP-4-dehydro-beta-L-rhamnose => dTDP-L-rhamnose. dTDP-L-rhamnose + NADP+ <=> dTDP-4-dehydro-beta-L-rhamnose + NADPH + H+ (R02777, EC 1.1.1.133). Catalysed by dTDP-4-dehydrorhamnose reductase: TBMG_03314.

GDP-Man biosynthesis, Fru-6P => GDP-Man (module M01000, complete in this genome)
Step 1: D-Fructose 6-phosphate <=> D-Mannose 6-phosphate. D-Mannose 6-phosphate <=> D-Fructose 6-phosphate (R00772, EC 5.3.1.8). Catalysed by mannose-6-phosphate isomerase: TBMG_03303.
Step 2: D-Mannose 6-phosphate <=> D-Mannose 1-phosphate (R01818, EC 5.4.2.8). Catalysed by phosphomannomutase: TBMG_03305, TBMG_03356.
Step 3: D-Mannose 1-phosphate => GDP-mannose. GTP + D-Mannose 1-phosphate <=> Diphosphate + GDP-mannose (R00885, EC 2.7.7.13). Catalysed by mannose-1-phosphate guanylyltransferase: TBMG_03312.

GDP-D-Rha biosynthesis, GDP-Man => GDP-D-Rha (module M01018, complete in this genome)
Step 1: GDP-mannose => GDP-4-dehydro-6-deoxy-D-mannose. GDP-mannose <=> GDP-4-dehydro-6-deoxy-D-mannose + H2O (R00888, EC 4.2.1.47). Catalysed by GDPmannose 4,6-dehydratase: TBMG_02465.
Step 2: GDP-4-dehydro-6-deoxy-D-mannose => GDP-6-deoxy-D-mannose. GDP-6-deoxy-D-mannose + NAD+ <=> GDP-4-dehydro-6-deoxy-D-mannose + NADH + H+ (R03397, EC 1.1.1.281). Catalysed by GDP-4-dehydro-6-deoxy-D-mannose reductase: TBMG_00113. Alternatively: GDP-6-deoxy-D-mannose + NADP+ <=> GDP-4-dehydro-6-deoxy-D-mannose + NADPH + H+ (R03399, EC 1.1.1.281). Catalysed by GDP-4-dehydro-6-deoxy-D-mannose reductase: TBMG_00113.

UDP-Gal biosynthesis, Gal => UDP-Gal (module M00554, complete in this genome)
Step 1: alpha-D-Galactose => alpha-D-Galactose 1-phosphate. ATP + alpha-D-Galactose <=> ADP + alpha-D-Galactose 1-phosphate (R01092, EC 2.7.1.6). Catalysed by galactokinase: TBMG_00629.
Step 2: alpha-D-Galactose 1-phosphate => UDP-alpha-D-galactose. UDP-glucose + alpha-D-Galactose 1-phosphate <=> D-Glucose 1-phosphate + UDP-alpha-D-galactose (R00955, EC 2.7.7.12). Catalysed by UDPglucose--hexose-1-phosphate uridylyltransferase: TBMG_00627, TBMG_00628.

UDP-Galf biosynthesis, UDP-Glc => UDP-Galf (module M01004, complete in this genome)
Step 1: UDP-glucose <=> UDP-alpha-D-galactose (R00291, EC 5.1.3.2). Catalysed by UDP-glucose 4-epimerase: TBMG_00508, TBMG_03671.
Step 2: UDP-alpha-D-galactose <=> UDP-alpha-D-galactofuranose (R00505, EC 5.4.99.9). Catalysed by UDP-galactopyranose mutase: TBMG_03856.

GDP-DDmanHep biosynthesis, sedoheptulose-7P => GDP-DDmanHep (module M01028, partly present)
Step 1: Sedoheptulose 7-phosphate <=> D-glycero-alpha-D-manno-Heptose 7-phosphate (R09769, EC 5.3.1.28). Catalysed by D-sedoheptulose 7-phosphate isomerase: TBMG_00114.
Step 2: D-glycero-alpha-D-manno-Heptose 7-phosphate => D-glycero-alpha-D-manno-Heptose 1,7-bisphosphate. D-glycero-alpha-D-manno-Heptose 7-phosphate + ATP <=> D-glycero-alpha-D-manno-Heptose 1,7-bisphosphate + ADP (R09770, EC 2.7.1.168). Catalysed by D-glycero-alpha-D-manno-heptose-7-phosphate kinase: TBMG_00116.
Step 3: D-glycero-alpha-D-manno-Heptose 1,7-bisphosphate => D-glycero-alpha-D-manno-Heptose 1-phosphate. D-glycero-alpha-D-manno-Heptose 1,7-bisphosphate + H2O <=> D-glycero-alpha-D-manno-Heptose 1-phosphate + Orthophosphate (R09771, EC 3.1.3.83). Catalysed by D-glycero-D-manno-heptose 1,7-bisphosphate phosphatase: TBMG_00115.
Step 4: D-glycero-alpha-D-manno-Heptose 1-phosphate => GDP-D-glycero-alpha-D-manno-heptose. Reaction R09772. No gene is listed for this step.

Further reactions
- Sedoheptulose 7-phosphate <=> D-glycero-beta-D-manno-Heptose 7-phosphate (R05645, EC 5.3.1.28). Catalysed by D-sedoheptulose 7-phosphate isomerase: TBMG_00114.
- D-glycero-beta-D-manno-Heptose 1,7-bisphosphate => D-glycero-beta-D-manno-Heptose 1-phosphate. D-glycero-beta-D-manno-Heptose 1,7-bisphosphate + H2O <=> D-glycero-beta-D-manno-Heptose 1-phosphate + Orthophosphate (R05647, EC 3.1.3.82). Catalysed by D-glycero-D-manno-heptose 1,7-bisphosphate phosphatase: TBMG_00115.
- dTDP-4-oxo-6-deoxy-D-glucose => dTDP-4-amino-4,6-dideoxy-D-galactose. dTDP-4-amino-4,6-dideoxy-D-galactose + 2-Oxoglutarate <=> dTDP-4-oxo-6-deoxy-D-glucose + L-Glutamate (R04438, EC 2.6.1.59). Catalysed by dTDP-4-amino-4,6-dideoxygalactose transaminase: TBMG_02475.
- UDP-glucose => UDP-glucuronate. UDP-glucose + H2O + 2 NAD+ <=> UDP-glucuronate + 2 NADH + 2 H+ (R00286, EC 1.1.1.22). Catalysed by UDPglucose 6-dehydrogenase: TBMG_00326.
- GDP-4-dehydro-6-deoxy-D-mannose => GDP-L-fucose. GDP-L-fucose + NADP+ <=> GDP-4-dehydro-6-deoxy-D-mannose + NADPH + H+ (R05692, EC 1.1.1.271). Catalysed by GDP-L-fucose synthase: TBMG_02464.
- D-Glucose 1-phosphate => ADP-glucose. ATP + D-Glucose 1-phosphate <=> Diphosphate + ADP-glucose (R00948, EC 2.7.7.27). Catalysed by glucose-1-phosphate adenylyltransferase: TBMG_02769.
- dTDP-6-deoxy-beta-L-talose <=> dTDP-L-rhamnose (R10279, EC 5.1.3.25). Catalysed by dTDP-L-rhamnose 4-epimerase: TBMG_00542.
- alpha-D-Glucose 6-phosphate <=> D-Fructose 6-phosphate (R13199, EC 5.3.1.9). Catalysed by glucose-6-phosphate isomerase: TBMG_03043.
- UDP-L-arabinose <=> UDP-L-arabinofuranose (R09009, EC 5.4.99.9). Catalysed by UDP-galactopyranose mutase: TBMG_03856.

Modules complete in this genome
- UDP-Glc biosynthesis, Glc => UDP-Glc (M00549)
- UDP-Gal biosynthesis, Gal => UDP-Gal (M00554)
- dTDP-L-Rha biosynthesis, Glc-1P => dTDP-L-Rha (M00793)
- UDP-GlcNAc biosynthesis, prokaryotes, Fru-6P => UDP-GlcNAc (M00909)
- UDP-MurNAc biosynthesis, Fru-6P => UDP-MurNAc (M00995)
- GDP-L-Fuc biosynthesis, GDP-Man => GDP-L-Fuc (M01016)
- UDP-Galf biosynthesis, UDP-Glc => UDP-Galf (M01004)
- GDP-Man biosynthesis, Fru-6P => GDP-Man (M01000)
- GDP-D-Rha biosynthesis, GDP-Man => GDP-D-Rha (M01018)
